# Cardiolipin Biosynthesis CL(10:0/i-17:0/i-21:0/i-21:0) (SMP0182050, PW183742)

Organism: Homo sapiens
Category: Metabolite Pathway / Metabolic

## Description
Cardiolipin (CL) is an important component of the inner mitochondrial membrane where it constitutes about 20% of the total lipid composition. It is essential for the optimal function of numerous enzymes that are involved in mitochondrial energy metabolism (Wikipedia). Cardiolipin biosynthesis occurs mainly in the mitochondria, but there also exists an alternative synthesis route for CDP-diacylglycerol that takes place in the endoplasmic reticulum. This second route may supplement this pathway. All membrane-localized enzymes are coloured dark green in the image. First, dihydroxyacetone phosphate (or glycerone phosphate) from glycolysis is used by the cytosolic enzyme glycerol-3-phosphate dehydrogenase [NAD(+)] to synthesize sn-glycerol 3-phosphate. Second, the mitochondrial outer membrane enzyme glycerol-3-phosphate acyltransferase esterifies an acyl-group to the sn-1 position of sn-glycerol 3-phosphate to form 1-acyl-sn-glycerol 3-phosphate (lysophosphatidic acid or LPA). Third, the enzyme 1-acyl-sn-glycerol-3-phosphate acyltransferase converts LPA into phosphatidic acid (PA or 1,2-diacyl-sn-glycerol 3-phosphate) by esterifying an acyl-group to the sn-2 position of the glycerol backbone. PA is then transferred to the inner mitochondrial membrane to continue cardiolipin synthesis. Fourth, magnesium-dependent phosphatidate cytidylyltransferase catalyzes the conversion of PA into CDP-diacylglycerol. Fifth, CDP-diacylglycerol--glycerol-3-phosphate 3-phosphatidyltransferase synthesizes phosphatidylglycerophosphate (PGP). Sixth, phosphatidylglycerophosphatase and protein-tyrosine phosphatase dephosphorylates PGP to form phosphatidylglycerol (PG). Last, cardiolipin synthase catalyzes the synthesis of cardiolipin by transferring a phosphatidyl group from a second CDP-diacylglycerol to PG. It requires a divalent metal cation cofactor.

## Reactions among these elements
1. Dihydroxyacetone phosphate + NADH => Glycerol 3-phosphate + NAD; catalysed by Glycerol-3-phosphate dehydrogenase [NAD(+)], cytoplasmic (GPD1)
2. Decanoyl-CoA + Glycerol 3-phosphate => Coenzyme A + LysoPA(10:0/0:0); catalysed by Glycerol-3-phosphate acyltransferase (GPAM), glycerol-3-phosphate acyltransferase
3. LysoPA(10:0/0:0) + Isoheptadecanoyl-CoA => Coenzyme A + PA(10:0/i-17:0); catalysed by 1-Acyl-sn-glycerol-3-phosphate acyltransferase epsilon

## Proteins
Glycerol-3-phosphate dehydrogenase [NAD(+)], cytoplasmic (GPD1, P21695); 1-Acyl-sn-glycerol-3-phosphate acyltransferase epsilon (AGPAT5, Q9NUQ2); Phosphatidate cytidylyltransferase 2 (CDS2, O95674); CDP-diacylglycerol--glycerol-3-phosphate 3-phosphatidyltransferase, mitochondrial (PGS1, Q32NB8); Phosphatidylglycerophosphatase and protein-tyrosine phosphatase 1 (PTPMT1, Q8WUK0); Cardiolipin synthase (CRLS1, Q9UJA2); Glycerol-3-phosphate acyltransferase

## Genes in the diagram
GPAM

## Metabolites
CDP-DG(i-21:0/i-21:0); Coenzyme A; Cytidine monophosphate; Cytidine triphosphate; Decanoyl-CoA; Dihydroxyacetone phosphate; Glycerol 3-phosphate; Hydrogen Ion; Isoheptadecanoyl-CoA; LysoPA(10:0/0:0); NAD; NADH; PA(10:0/i-17:0); PG(16:0/16:0); Phosphate; Pyrophosphate; Water

## References
PMID 16678169, PMID 21173190, PMID 22409430, PMID 16460752, PMID 24549054, PMID 7772607, PMID 14702039, PMID 17974005